SRR9220513.asm1 (Gibbons-Lab/2021_microbiome_course_data): Transport, extracellular
Organism: an organism or community that the file does not name
53 reactions and 55 genes.
The model file names no subsystems; reactions are grouped by the subsystem or pathway that their identifiers have in BiGG, VMH, KEGG or MetaCyc, so a group may be only a fragment of its pathway.

- L Arabinitol [extracellular space] <-> L Arabinitol [cytosol]. L arabinitol transport via passive diffusion, no gene assigned.
- 4-Aminobutanoate [extracellular space] + H+ [extracellular space] -> 4-Aminobutanoate [cytosol] + H+ [cytosol]. 4 aminobutyrate reversible transport in via proton symport, encoded by k141_22_46.
- Acetaldehyde [extracellular space] <-> Acetaldehyde [cytosol]. Acetaldehyde reversible transport, spontaneous (no gene).
- N-Acetyl-D-mannosamine [extracellular space] + Phosphoenolpyruvate [cytosol] -> N-Acetyl-D-mannosamine 6-phosphate [cytosol] + Pyruvate [cytosol]. N-acetyl-D-mannosamine transport via PTS, encoded by k141_22_5 or (k141_119_53 and k141_119_54).
- N-Acetylneuraminate [extracellular space] + H+ [extracellular space] -> N-Acetylneuraminate [cytosol] + H+ [cytosol]. N-acetylneuraminate proton symport, encoded by k141_31_128.
- L-Alanine [extracellular space] + H+ [extracellular space] -> L-Alanine [cytosol] + H+ [cytosol]. L alanine reversible transport via proton symport, encoded by k141_72_19.
- L-Alanine [extracellular space] + Sodium [extracellular space] -> L-Alanine [cytosol] + Sodium [cytosol]. Alanine-Sodium symporter, encoded by k141_172_7 or k141_72_19.
- L-Arginine [extracellular space] + H+ [extracellular space] -> L-Arginine [cytosol] + H+ [cytosol]. L arganine reversible transport via proton symport, encoded by k141_172_7.
- L-Arginine [extracellular space] <-> L-Arginine [cytosol]. ARGtiDF, encoded by k141_172_7.
- Benzoate [extracellular space] <-> Benzoate [cytosol]. Benzoate transport (diffusion), spontaneous (no gene).
- ATP [cytosol] + 2 Calcium [cytosol] + H2O [cytosol] -> ADP [cytosol] + 2 Calcium [extracellular space] + H+ [extracellular space] + Phosphate [cytosol]. CAATPS, encoded by k141_31_102.
- Citrate [extracellular space] + H+ [extracellular space] -> Citrate [cytosol] + H+ [cytosol]. Citrate reversible transport via symport, encoded by k141_116_68 or k141_183_36.
- Citrate [extracellular space] + Sodium [extracellular space] -> Citrate [cytosol] + Sodium [cytosol]. Citrate transport via sodium symport, encoded by k141_116_68.
- CO2 [extracellular space] <-> CO2 [cytosol]. CO2 transporter via diffusion, encoded by k141_164_82 (can also be spontaneous).
- L-Cysteine [extracellular space] + H+ [extracellular space] -> L-Cysteine [cytosol] + H+ [cytosol]. L cysteine reversible transport via proton symport, encoded by k141_130_35.
- Cytidine [extracellular space] + Sodium [extracellular space] -> Cytidine [cytosol] + Sodium [cytosol]. Cytidine transport in via sodium symport, encoded by k141_11_32.
- Deoxyadenosine [extracellular space] + H+ [extracellular space] -> Deoxyadenosine [cytosol] + H+ [cytosol]. Deoxyadenosine transport in via proton symport, encoded by k141_11_32.
- Deoxycytidine [extracellular space] + H+ [extracellular space] -> Deoxycytidine [cytosol] + H+ [cytosol]. Deoxycytidine transport in via proton symport, encoded by k141_11_32.
- Deoxyguanosine [extracellular space] + H+ [extracellular space] -> Deoxyguanosine [cytosol] + H+ [cytosol]. Deoxyguanosine transport in via proton symport, encoded by k141_11_32.
- Deoxyinosine [extracellular space] + H+ [extracellular space] -> Deoxyinosine [cytosol] + H+ [cytosol]. Deoxyinosine transport in via proton symport, encoded by k141_11_32.
- ATP [cytosol] + Deoxyribose [extracellular space] + H2O [cytosol] -> ADP [cytosol] + Deoxyribose [cytosol] + H+ [cytosol] + Phosphate [cytosol]. Deoxyribose transport via ABC system, encoded by k141_146_18 or (k141_146_18 and k141_31_129 and k141_46_19).
- Deoxyuridine [extracellular space] + H+ [extracellular space] -> Deoxyuridine [cytosol] + H+ [cytosol]. Deoxyuridine transport in via proton symport, encoded by k141_11_32.
- Ethanolamine [extracellular space] <-> Ethanolamine [cytosol]. Ethanolamine transport via diffusion  extracellular, no gene assigned.
- Fe2+ [extracellular space] -> Fe2+ [cytosol]. Iron  II  transport, encoded by k141_118_22 or k141_125_18 or k141_159_21 or k141_164_67 or k141_164_72 or k141_164_73.
- Formate [cytosol] -> Formate [extracellular space]. Formate transport via diffusion, encoded by k141_190_70.
- D-Fructose [extracellular space] + Phosphoenolpyruvate [cytosol] -> D-Fructose 6-phosphate [cytosol] + Pyruvate [cytosol]. Fructose transport via PEP:Pyr PTS (f6p generating), encoded by k141_154_15 or (k141_125_34 and k141_154_15) or (k141_159_8 and k141_159_9) or (k141_25_4 and k141_25_5) or (k141_121_8 and k141_171_10 and k141_171_9) or (k141_125_32 and k141_125_34 and k141_171_9) or (k141_171_10 and k141_171_8 and k141_171_9) or (k141_121_7 and k141_125_35 and k141_171_10 and k141_171_9).
- D-Glyceraldehyde [extracellular space] <-> D-Glyceraldehyde [cytosol]. Glyceraldehyde facilitated diffusion, encoded by k141_164_82 or k141_91_76.
- Glycerol [cytosol] <-> Glycerol [extracellular space]. Glycerol transport via channel, encoded by k141_164_82 or k141_190_61 or k141_91_76.
- Glycine [extracellular space] + H+ [extracellular space] -> Glycine [cytosol] + H+ [cytosol]. Glycine reversible transport via proton symport, encoded by k141_6_16 or k141_72_19.
- Guanine [extracellular space] + H+ [extracellular space] -> Guanine [cytosol] + H+ [cytosol]. Guanine reversible transport via proton symport, encoded by k141_152_11 or k141_29_6.
- H2O [extracellular space] <-> H2O [cytosol]. H2O transport via diffusion, encoded by k141_164_82 or k141_91_76 (can also be spontaneous).
- H+ [extracellular space] + Hypoxanthine [extracellular space] -> H+ [cytosol] + Hypoxanthine [cytosol]. Hypoxanthine reversible transport via proton symport, encoded by k141_152_11 or k141_29_6.
- H+ [extracellular space] + Potassium [extracellular space] -> H+ [cytosol] + Potassium [cytosol]. Potassium reversible transport  via proton symport, encoded by k141_116_33 or (k141_116_33 and k141_45_6) or (k141_146_34 and k141_45_6).
- L-Lysine [extracellular space] <-> L-Lysine [cytosol]. LYStiDF, encoded by k141_172_7.
- ATP [cytosol] + H2O [cytosol] + Maltotetraose [extracellular space] -> ADP [cytosol] + H+ [cytosol] + Maltotetraose [cytosol] + Phosphate [cytosol]. Maltotetraose transport via ABC system (EC 3.6.3), encoded by k141_31_20.
- H+ [extracellular space] + Maltose [extracellular space] -> H+ [cytosol] + Maltose [cytosol]. Maltose transport in via proton symport, encoded by k141_31_128.
- H+ [extracellular space] + D-Mannose [extracellular space] -> H+ [cytosol] + D-Mannose [cytosol]. D mannose transport in via proton symport, encoded by k141_31_128.
- H+ [extracellular space] + Sodium [cytosol] -> H+ [cytosol] + Sodium [extracellular space]. Sodium proton antiporter  HNA is 11, encoded by k141_11_60 or k141_22_45 or k141_31_66.
- Ammonium [extracellular space] <-> Ammonium [cytosol]. Ammonia reversible transport, encoded by k141_91_76.
- Nitric oxide [extracellular space] <-> Nitric oxide [cytosol]. NO transport (diffusion), no gene assigned.
- Phenylacetaldehyde [cytosol] <-> Phenylacetaldehyde [extracellular space]. Phenylacetaldehyde transport  extracellular, no gene assigned.
- Protoheme [extracellular space] <-> Protoheme [cytosol]. Heme transport, encoded by k141_11_62.
- H+ [extracellular space] + L-Proline [extracellular space] -> H+ [cytosol] + L-Proline [cytosol]. L proline reversible transport via proton symport, encoded by k141_72_19.
- H+ [extracellular space] + Spermidine [cytosol] -> H+ [cytosol] + Spermidine [extracellular space]. Spermidine transport in via proton antiport, encoded by k141_178_16.
- H+ [extracellular space] + Succinate [extracellular space] -> H+ [cytosol] + Succinate [cytosol]. Succinate transport via proton symport, encoded by k141_130_35.
- H+ [extracellular space] + Sucrose [extracellular space] -> H+ [cytosol] + Sucrose [cytosol]. Sucrose transport in via proton symport, encoded by k141_31_128.
- Sodium [extracellular space] + Thymidine [extracellular space] -> Sodium [cytosol] + Thymidine [cytosol]. Thymidine transport in via sodium symport, encoded by k141_11_32.
- Uracil [extracellular space] <-> Uracil [cytosol]. Uracil transport via facilated diffusion, encoded by k141_118_12.
- Urea [extracellular space] <-> Urea [cytosol]. Urea transport via facilitate diffusion, encoded by k141_164_82 or k141_91_76.
- H+ [extracellular space] + Uridine [extracellular space] -> H+ [cytosol] + Uridine [cytosol]. Uridine transport in via proton symport, encoded by k141_11_32.
- D-Xylose [extracellular space] <-> D-Xylose [cytosol]. D xylose reversible transport, encoded by k141_120_6 and k141_120_7 and k141_120_8 and k141_125_34.
- Ornithine [extracellular space] <-> Ornithine [cytosol]. Ornithine transport via diffusion, encoded by k141_172_7.
- Ornithine [cytosol] + Putrescine [extracellular space] <-> Ornithine [extracellular space] + Putrescine [cytosol]. Putrescine/ornithine antiporter, encoded by k141_118_32.